AGORA2 Enterococcus faecalis B2211: CoA synthesis
Organism: Enterococcus faecalis B2211
11 reactions and 12 genes.

1. acyl-carrier protein synthase (ACPS1), EC 2.7.8.7
   apoprotein + CoA -> acyl carrier protein + H+ + adenosine 3,5-bismonophosphate(4-)  (cytosol)
   Genes: SOC_RS07350

2. 3-methyl-2-oxobutanoate hydroxymethyltransferase (MOHMT), EC 2.1.2.11
   3-methyl-2-oxobutanoate + H2O + 5,10-Methylenetetrahydrofolate -> 2-Dehydropantoate + 5,6,7,8-Tetrahydrofolate  (cytosol)
   Genes: 1157385.3.1864.peg

3. 2-dehydropantoate 2-reductase (DPR), EC 1.1.1.169
   2-Dehydropantoate + H+ + NADPH -> NADP+ + (R)-Pantoate  (cytosol)
   Genes: 1157385.3.1669.peg or 1157385.3.2362.peg or 1157385.3.573.peg

4. pantothenate synthase (PANTS), EC 6.3.2.1
   beta-alanine + ATP + (R)-Pantoate -> AMP + H+ + (R)-Pantothenate + Diphosphate  (cytosol)
   Genes: 1157385.3.1863.peg

5. Pantothenate Kinase (PNTK), EC 2.7.1.33
   ATP + (R)-Pantothenate -> D-4-Phosphopantothenate + ADP + H+  (cytosol)
   Genes: 1157385.3.166_7.peg

6. Phosphopantothenate-Cysteine Ligase (PPNCL3), EC 6.3.2.-, 6.3.2.5
   D-4-Phosphopantothenate + ATP + L-cysteine -> N-((R)-4-Phosphopantothenoyl)-L-cysteine + AMP + H+ + Diphosphate  (cytosol)
   Genes: SOC_RS15660

7. Phosphopantothenoylcysteine Decarboxylase (PPCDC), EC 4.1.1.36
   N-((R)-4-Phosphopantothenoyl)-L-cysteine + H+ -> CO2 + Pantetheine 4-phosphate  (cytosol)
   Genes: 1157385.3.2525.peg

8. Phosphopantetheine Adenylyltransferase (Ec 2.7.7.3) (PTPAT)
   ATP + H+ + Pantetheine 4-phosphate -> Dephospho-CoA + Diphosphate  (cytosol)
   Genes: 1157385.3.2368_15.peg

9. Dephospho Coenzyme A Kinase (DPCOAK), EC 2.7.1.24
   ATP + Dephospho-CoA -> ADP + CoA + H+  (cytosol)
   Genes: 1157385.3.928_12.peg

10. ATP:Pantothenate 4-Phosphotransferase (r0578), EC 2.7.1.33
   ATP + pantetheine <-> ADP + H+ + Pantetheine 4-phosphate  (cytosol)
   Genes: 1157385.3.166_7.peg

11. (R)-4-Phosphopantothenate:L-Cysteine Ligase Ec:6.3.2.5 (r0671)
   D-4-Phosphopantothenate + CTP + L-cysteine -> N-((R)-4-Phosphopantothenoyl)-L-cysteine + CMP + H+ + Diphosphate  (cytosol)
   Genes: 1157385.3.2524.peg